One subsystem of ModelinRefCondition_dudp (SystemsBioinformatics/cbmpy), a genome-scale metabolic model of an organism or community that the file does not name: 3 reactions.
The model file names no subsystems; reactions are grouped by the subsystem or pathway that their identifiers have in BiGG, VMH, KEGG or MetaCyc, so a group may be only a fragment of its pathway.

- CO2 + H2O + Phosphoenolpyruvate => H+ + Phosphate + Oxaloacetate in the cytosol. phosphoenolpyruvate carboxylase (EC 4.1.1.31), no gene assigned.
- H2O + Diphosphate => H+ + 2 Phosphate in the cytosol. inorganic diphosphatase (EC 3.6.1.1), no gene assigned.
- NADP+ + L-Malate => CO2 + NADPH + Pyruvate in the cytosol. malic enzyme (NAD) (EC 1.1.1.38, 1.1.1.39), no gene assigned.

Subsystem: Anaplerotic Reactions